One subsystem of AGORA 1.03 Gemella sanguinis ATCC700632, a genome-scale metabolic model of Gemella sanguinis ATCC700632: 3 reactions and 1 gene.

reaction | equation | compartment | EC | gene rule | PMID
raffinose hydrolyzing enzyme | H2O + Raffinose -> D-Fructose + Melibiose | cytosol | 3.2.1.26 | g.241224.CDS.968 | -
a-galactosidase (melibiose) | H2O + Melibiose -> D-Galactose + D-glucose | cytosol | 3.2.1.22 | - | -
sucrose hydrolyzing enzyme | H2O + Sucrose -> D-Fructose + D-glucose | cytosol | 2.4.1.10, 2.4.1.4, 2.4.1.9 | - | -

Subsystem: Plant polysaccharide degradation